Nicotinate and nicotinamide metabolism in an organism or community that the file does not name
Subsystem of outputB (diCenzo-GC/Tn-Core), a genome-scale metabolic model of an organism or community that the file does not name. It holds 11 reactions and 13 genes.
The model file names no subsystems; reactions are grouped by the subsystem or pathway that their identifiers have in BiGG, VMH, KEGG or MetaCyc, so a group may be only a fragment of its pathway.

1. L-aspartate oxidase, EC 1.4.3.16
   O2 + L-Aspartate -> H+ + H2O2 + Iminoaspartate  (cytosol)
   Genes: smc02599

2. quinolinate synthase, EC 2.5.1.72
   Glycerone-phosphate + Iminoaspartate -> H+ + 2 H2O + Phosphate + Quinolinate  (cytosol)
   Genes: smc02601

3. Nicotinate-nucleotide:pyrophosphate phosphoribosyltransferase, EC 2.4.2.19
   2 H+ + Quinolinate + PRPP -> CO2 + PPi + Nicotinate ribonucleotide  (cytosol)
   Genes: smc02598

4. ATP:nicotinamide-nucleotide adenylyltransferase, EC 2.7.7.1, 2.7.7.18
   ATP + Nicotinate ribonucleotide <-> PPi + Deamido-NAD  (cytosol)
   Genes: smc03778

5. Deamino-NAD+:ammonia ligase (AMP-forming), EC 6.3.1.5, 6.3.5.1
   ATP + NH3 + Deamido-NAD -> NAD + PPi + AMP  (cytosol)
   Genes: smb20649 or smc00161

6. Deamido-NAD+:L-glutamine amido-ligase (AMP-forming), EC 6.3.5.1
   ATP + H2O + L-Glutamine + Deamido-NAD -> NAD + PPi + L-Glutamate + AMP  (cytosol)
   Genes: smc00161

7. Nicotinate D-ribonucleotide phosphohydrolase, EC 3.1.3.5
   H2O + Nicotinate ribonucleotide -> H+ + Phosphate + Nicotinate D-ribonucleoside  (cytosol)
   Genes: smc04018

8. Nicotinate D-ribonucleoside:orthophosphate ribosyltransferase, EC 2.4.2.1
   Phosphate + Nicotinate D-ribonucleoside <-> Niacin + Ribose 1-phosphate  (cytosol)
   Genes: smc00850

9. Nicotinate D-ribonucleotide:pyrophosphate phosphoribosyltransferase, EC 2.4.2.11
   PPi + Nicotinate ribonucleotide <-> H+ + Niacin + PRPP  (cytosol)
   Genes: smc02276

10. NADPH:NAD+ oxidoreductase (B-specific), EC 1.6.1.1, 1.6.1.2, 1.6.1.3
   NAD + NADPH <-> NADH + NADP  (cytosol)
   Genes: (smc03950 or smc03939) or smc03938

11. ATP:NAD+ 2'-phosphotransferase, EC 2.7.1.23
   ATP + NAD <-> ADP + NADP  (cytosol)
   Genes: smc01331